AGORA2 Escherichia coli KTE93: NAD metabolism
Organism: Escherichia coli KTE93
20 reactions and 30 genes.

1. L-aspartate oxidase (ASPO1), EC 1.4.3.16
   L-aspartate + H2O + O2 → Hydrogen peroxide + Ammonium + Oxaloacetate  (cytosol)
   Genes: A1WE_RS09260 or WP_001094477.1
   MetaNetX MNXR81763

2. L-aspartate oxidase (ASPO5), EC 1.4.3.16
   L-aspartate + Fumarate → H+ + Iminoaspartate + Succinate  (cytosol)

3. quinolinate synthase (QULNS), EC 4.1.99.-
   Dihydroxyacetone phosphate + Iminoaspartate → 2 H2O + phosphate + quinolinate(2-)  (cytosol)
   Genes: 1182696.3.1121.peg
   MetaNetX MNXR84092

4. Nicotinate-Nucleotide Diphosphorylase (Carboxylating) (NNDPR), EC 2.4.2.19
   2 H+ + 5-Phospho-alpha-D-ribose 1-diphosphate + quinolinate(2-) → CO2 + Nicotinate D-ribonucleotide + Diphosphate  (cytosol)
   Genes: 1182696.3.270.peg
   Rhea 12736; KEGG R03348; MetaNetX MNXR101980

5. Nicotinate-Nucleotide Adenylyltransferase (NNATr), EC 2.7.7.1, 2.7.7.18
   ATP + H+ + Nicotinate D-ribonucleotide → Deamino-NAD+ + Diphosphate  (cytosol)
   Genes: 1182696.3.1031_4.peg
   Rhea 22863; KEGG R03005; MetaNetX MNXR101978

6. NAD synthase (nh3) (NADS1), EC 6.3.1.5, 6.3.5.1
   ATP + Deamino-NAD+ + Ammonium → AMP + H+ + NAD+ + Diphosphate  (cytosol)
   Genes: 1182696.3.2004.peg
   Rhea 21191; KEGG R00189; MetaNetX MNXR101897

7. NAD Synthase (Glutamine-Hydrolysing) (NADS2), EC 6.3.5.1
   ATP + Deamino-NAD+ + L-glutamine + H2O → AMP + L-glutamate + H+ + NAD+ + Diphosphate  (cytosol)
   Genes: WP_000970090.1
   Rhea 24387; KEGG R00257; MetaNetX MNXR97678

8. Nicotinate-nucleotide dimethylbenzimidazole phosphoribosyltransferase (NNDMBRT), EC 2.4.2.21
   5,6-Dimethylbenzimidazole + Nicotinate D-ribonucleotide → N1-(5-Phospho-alpha-D-ribosyl)-5,6-dimethylbenzimidazole + H+ + Nicotinate  (cytosol)
   Genes: WP_001166163.1 or A1WE_RS12305
   MetaNetX MNXR3837

9. NAPRTase (NAPRT), EC 2.4.2.11
   H+ + Nicotinate + 5-Phospho-alpha-D-ribose 1-diphosphate → Nicotinate D-ribonucleotide + Diphosphate  (cytosol)
   Genes: A1WE_RS16790 or WP_001298298.1
   MetaNetX MNXR101910

10. Nicotinate D-Ribonucleotide Phosphohydrolase (NT5C), EC 3.1.3.-, 3.1.3.5
   H2O + Nicotinate D-ribonucleotide → Nicotinate D-ribonucleoside + phosphate  (cytosol)
   Genes: A1WE_RS01995 or A1WE_RS01980 or A1WE_RS20255 or A1WE_RS01990
   Rhea 30938; KEGG R03346; MetaNetX MNXR102027

11. nucleotide phosphatase (NP1_r), EC 2.4.2.1
   H+ + Nicotinate + alpha-D-Ribose 1-phosphate ⇌ Nicotinate D-ribonucleoside + phosphate  (cytosol)
   Genes: A1WE_RS22565 or (WP_000224879.1 or WP_000283878.1)
   MetaNetX MNXR3856

12. L-aspartate oxidase (ASPO6), EC 1.4.3.16
   L-aspartate + O2 → Hydrogen peroxide + H+ + Iminoaspartate  (cytosol)
   Genes: 1182696.3.2953.peg
   MetaNetX MNXR81767

13. NAD Kinase (NADK), EC 2.7.1.23
   ATP + NAD+ → ADP + H+ + NADP+  (cytosol)
   Genes: A1WE_RS09055
   Rhea 18632; KEGG R00104; MetaNetX MNXR101882

14. NAD kinase (dTTP) (NADK2), EC 2.7.1.23
   dTTP + NAD+ → dTDP + H+ + NADP+  (cytosol)
   Genes: A1WE_RS09055
   MetaNetX MNXR94325

15. NADP phosphatase (NADPPPS), EC 3.1.3.-, 3.1.3.1, 3.1.3.2
   H2O + NADP+ → NAD+ + phosphate  (cytosol)
   Genes: WP_001350296.1

16. nicotinamide-nucleotide adenylyltransferase (NMNAT), EC 2.7.7.1, 2.7.7.18
   ATP + H+ + NMN → NAD+ + Diphosphate  (cytosol)
   Genes: A1WE_RS22535 or A1WE_RS18340
   Rhea 21363; KEGG R00137; MetaNetX MNXR95841

17. NMN phosphatase (NMNPH), EC 3.1.3.2
   ADP + H+ + NMN → ATP + N-Ribosylnicotinamide  (cytosol)
   Genes: A1WE_RS22535 or A1WE_RS22360
   MetaNetX MNXR4644

18. Purine-Nucleoside Phosphorylase (PNP), EC 2.4.2.-, 2.4.2.1
   phosphate + N-Ribosylnicotinamide ⇌ H+ + Nicotinamide + alpha-D-Ribose 1-phosphate  (cytosol)
   Genes: A1WE_RS22565 or (WP_000283878.1 or WP_000224879.1)
   KEGG R02294; MetaNetX MNXR103048

19. nicotinamidase (NNAM), EC 3.5.1.19
   H2O + Nicotinamide → Nicotinate + Ammonium  (cytosol)
   Genes: A1WE_RS13640
   MetaNetX MNXR83458

20. NAD(P) transhydrogenase (B-specific) (THD1), EC 1.6.1.1
   NAD+ + NADPH ⇌ NADH + NADP+  (cytosol)
   Genes: (WP_001120806.1 or A1WE_RS01865) or A1WE_RS14450 or (WP_000014036.1 or A1WE_RS14455)
   MetaNetX MNXR3771

Genes: A1WE_RS09260, WP_001094477.1, 1182696.3.2953.peg, A1WE_RS09055, WP_001350296.1, 1182696.3.2004.peg, WP_000970090.1, A1WE_RS16790, WP_001298298.1, A1WE_RS22535, A1WE_RS18340, A1WE_RS22360, A1WE_RS13640, 1182696.3.1031_4.peg, WP_001166163.1, A1WE_RS12305, 1182696.3.270.peg, A1WE_RS22565, WP_000224879.1, WP_000283878.1, A1WE_RS01995, A1WE_RS01980, A1WE_RS20255, A1WE_RS01990, 1182696.3.1121.peg, WP_001120806.1, A1WE_RS01865, A1WE_RS14450, WP_000014036.1, A1WE_RS14455